One subsystem of SRR9220113.asm1 (Gibbons-Lab/2021_microbiome_course_data), a genome-scale metabolic model of an organism or community that the file does not name: 3 reactions and 4 genes.
The model file names no subsystems; reactions are grouped by the subsystem or pathway that their identifiers have in BiGG, VMH, KEGG or MetaCyc, so a group may be only a fragment of its pathway.

- Acetoacetate + Butanoyl-CoA => Acetoacetyl-CoA + Butyrate (n-C4:0) in the cytosol. BUTCT2, encoded by k141_144_31 and k141_144_32.
- Glutaryl-CoA mitochondria <=> Crotonoyl-CoA + CO2 + H+ in the cytosol. GCDH, encoded by k141_268_80.
- 2 Oxoadipate + Lipoamide + H+ => S-Glutaryldihydrolipoamide + CO2 in the cytosol. OGDE1, encoded by k141_98_7.

Genes: k141_144_31, k141_144_32, k141_268_80, k141_98_7

Subsystem: Lysine degradation